Organism: Homo sapiens
Category: Metabolic

Summary:
A triglyceride (TG, triacylglycerol, TAG, or triacylglyceride) is an ester derived from glycerol and three fatty acids. Triglycerides are the main constituents of body fat in humans and other animals, as well as vegetable fat. They are also present in the blood to enable the bidirectional transference of adipose fat and blood glucose from the liver, and are a major component of human skin oils. (Wikipedia) De novo biosynthesis of triglycerides is also known as the phosphatidic acid pathway, and it is mainly associated with the liver and adipose tissue. All membrane-localized enzymes are coloured dark green in the image. First, dihydroxyacetone phosphate (or glycerone phosphate) from glycolysis is used by the cytosolic enzyme glycerol-3-phosphate dehydrogenase [NAD(+)] to synthesize sn-glycerol 3-phosphate. Second, the mitochondrial outer membrane enzyme glycerol-3-phosphate acyltransferase esterifies an acyl-group to the sn-1 position of sn-glycerol 3-phosphate to form 1-acyl-sn-glycerol 3-phosphate (lysophosphatidic acid or LPA). The next three steps are localized to the endoplasmic reticulum membrane. The enzyme 1-acyl-sn-glycerol-3-phosphate acyltransferase converts LPA into phosphatidic acid (1,2-diacyl-sn-glycerol 3-phosphate) by esterifying an acyl-group to the sn-2 position of the glycerol backbone. Next, magnesium-dependent phosphatidate phosphatase catalyzes the conversion of phosphatidic acid into diacylglycerol. Last, the enzyme diacylglycerol O-acyltransferase synthesizes triacylglycerol from diacylglycerol and a fatty acyl-CoA.

Proteins:
Glycerol-3-phosphate acyltransferase 1, mitochondrial (GPAM, Q9HCL2); Glycerol-3-phosphate dehydrogenase [NAD(+)], cytoplasmic (GPD1, P21695); 1-acyl-sn-glycerol-3-phosphate acyltransferase alpha (AGPAT1, Q99943); Diacylglycerol O-acyltransferase 1 (DGAT1, O75907); Phosphatidate phosphatase LPIN1 (LPIN1, Q14693)

Metabolites:
Coenzyme A; DG(i-24:0/i-16:0/0:0); Dihydroxyacetone phosphate; Glycerol 3-phosphate; Hydrogen Ion; Isohexadecanoyl-CoA; Isotetracosanoyl-CoA; LPA(i-24:0/0:0); NAD; NADH; PA(i-24:0/i-16:0); Palmityl-CoA; Phosphate; TG(i-24:0/i-16:0/16:0); Water

Reactions and transport:
1. NADH + Dihydroxyacetone phosphate + Hydrogen Ion => NAD + Glycerol 3-phosphate; enzyme: Glycerol-3-phosphate dehydrogenase [NAD(+)], cytoplasmic (GPD1)
2. Isotetracosanoyl-CoA + Glycerol 3-phosphate => Coenzyme A + LPA(i-24:0/0:0); enzyme: Glycerol-3-phosphate acyltransferase 1, mitochondrial (GPAM)
3. Isohexadecanoyl-CoA + LPA(i-24:0/0:0) => Coenzyme A + PA(i-24:0/i-16:0); enzyme: 1-acyl-sn-glycerol-3-phosphate acyltransferase alpha (AGPAT1)
4. Water + PA(i-24:0/i-16:0) => DG(i-24:0/i-16:0/0:0) + Phosphate; enzyme: Phosphatidate phosphatase LPIN1 (LPIN1)
5. Palmityl-CoA + DG(i-24:0/i-16:0/0:0) => TG(i-24:0/i-16:0/16:0) + Coenzyme A; enzyme: Diacylglycerol O-acyltransferase 1 (DGAT1)

Linked pathways:
Glycolysis via Dihydroxyacetone phosphate

References:
PMID 18238778, PMID 21873652, PMID 16214399, PMID 8944226, PMID 24549054, PMID 7772607, PMID 14702039, PMID 17974005

Pathway: De Novo Triacylglycerol Biosynthesis TG(i-24:0/i-16:0/16:0) (SMP0043094, PW043998)